Folate biosynthesis in Helicobacter pylori
Subsystem of 210.7960 (emmamglass/ProbioticsAndWomensHealth), a genome-scale metabolic model of Helicobacter pylori. It holds 16 reactions and 14 genes.
The model file names no subsystems; reactions are grouped by the subsystem or pathway that their identifiers have in BiGG, VMH, KEGG or MetaCyc, so a group may be only a fragment of its pathway.
Gene identifiers with a prefix, such as hpe:HPELS_01865, appear to be sequence matches in KEGG and can belong to other species.

1. Gtp 8,9-Hydrolase (rxn00302_c), EC 3.5.4.16
   H2O + GTP → Formamidopyrimidine nucleoside triphosphate + H+  (cytosol)
   Genes: hpe:HPELS_01865 or hpj:jhp_0893 or wsu:WS2117

2. Formamidopyrimidine Nucleoside Triphosphate Amidohydrolase (rxn03419_c), EC 3.5.4.16
   H2O + Formamidopyrimidine nucleoside triphosphate ⇌ 2,5-Diaminopyrimidine nucleoside triphosphate + Formate + H+  (cytosol)
   Genes: hpe:HPELS_01865 or hpj:jhp_0893 or wsu:WS2117

3. 2,5-Diaminopyrimidine Nucleoside Triphosphate Mutase (rxn03421_c), EC 3.5.4.16
   2,5-Diaminopyrimidine nucleoside triphosphate ⇌ 2,5-Diamino-6-(5'-triphosphoryl-3',4'-trihydroxy-2'-oxopentyl)- amino-4-oxopyrimidine  (cytosol)
   Genes: hpe:HPELS_01865 or hpj:jhp_0893 or wsu:WS2117

4. 2-Amino-4-Hydroxy-6-(Erythro-1,2,3-Trihydroxypropyl) Dihydropteridine Triphosphate Hydrolase (rxn03174_c), EC 3.5.4.16
   2,5-Diamino-6-(5'-triphosphoryl-3',4'-trihydroxy-2'-oxopentyl)- amino-4-oxopyrimidine → H2O + 7,8-Dihydroneopterin 3'-triphosphate  (cytosol)
   Genes: hpe:HPELS_01865 or hpj:jhp_0893 or wsu:WS2117

5. 2-Amino-4-Hydroxy-6-(Erythro-1,2,3-Trihydroxypropyl) Dihydropteridine Triphosphate Lyase (rxn02986_c), EC 4.2.3.12
   7,8-Dihydroneopterin 3'-triphosphate ⇌ Triphosphate + 6-Pyruvoyltetrahydropterin  (cytosol)
   Genes: hpj:jhp_0867 or hpye:HPOKI154_00385

6. 7,8-Dihydroneopterin 3'-Triphosphate Acetaldehyde-Lyase (6-Carboxy-5,6,7,8-Tetrahydropterin And Triphosphate-Forming) (rxn16806_c), EC 4.1.2.50
   H2O + 7,8-Dihydroneopterin 3'-triphosphate ⇌ 2-amino-4-oxo-3,4,5,6,7,8-hexahydropteridine-6-carboxylate + Acetaldehyde + H+ + Triphosphate  (cytosol)
   Genes: hpj:jhp_0867 or hpye:HPOKI154_00385

7. Dihydroneopterin triphosphate pyrophosphatase (rxn03173_c), EC 3.6.1.-, 3.6.1.67
   H2O + 7,8-Dihydroneopterin 3'-triphosphate → Dihydroneopterin phosphate + PPi + H+  (cytosol)
   Genes: rev:HUE57_15185

8. Molybdenum Cofactor Biosynthesis Protein 1 (rxn24829_c), EC 4.1.99.18
   H2O + GTP → 8-amino-2,12,12-trihydroxy-4,4a,5a,6,9,10,11,11a,12,12a-decahydro-[1,3,2]dioxaphosphinino[4',5':5,6]pyrano[3,2-g]pteridine 2-oxide + PPi + H+  (cytosol)
   Genes: lgn:ABM34_05845 or hca:HPPC18_03800

9. 7-carboxy-7-carbaguanine:ammonia ligase (ADP-forming) (rxn16824_c), EC 6.3.4.20
   2-amino-4-oxo-4,7-dihydro-3H-pyrrolo[2,3-d]pyrimidine-5-carboxylate + ATP + NH3 → 7-Cyano-7-deazaguanine + H2O + ADP + Phosphate + H+  (cytosol)
   Genes: hpys:HPSA20_0665

10. Aminodeoxychorismate Synthase (rxn20499_c), EC 2.6.1.85
   L-Glutamine + Chorismate ⇌ ADC + L-Glutamate  (cytosol)
   Genes: heg:HPGAM_01640

11. 7,8-dihydrofolate synthetase (rxn19488_c), EC 6.3.2.12, 6.3.2.17
   ATP + L-Glutamate + Dihydropteroate → Dihydrofolate + ADP + Phosphate + H+  (cytosol)
   Genes: hpi:hp908_1558

12. Aminodeoxychorismate Lyase (rxn19071_c), EC 4.1.3.38
   ADC → Pyruvate + H+ + ABEE  (cytosol)
   Genes: heg:HPGAM_01640

13. (2-amino-4-hydroxy-7,8-dihydropteridin-6-yl)methyl-diphosphate:4-aminobenzoate 2-amino-4-hydroxydihydropteridine-6-methenyltransferase (rxn30380_c), EC 2.5.1.15
   ABEE + 2-Amino-4-hydroxy-6-hydroxymethyl-7-8-dihydropteridinediphosphate → Dihydropteroate + PPi  (cytosol)
   Genes: hca:HPPC18_06130

14. 2-Amino-4-hydroxy-6-hydroxymethyl-7,8-dihydropteridine:4- (rxn30369_c), EC 2.5.1.15
   6-hydroxymethyl dihydropterin + ABEE ⇌ H2O + Dihydropteroate  (cytosol)
   Genes: hca:HPPC18_06130

15. Dihydroneopterin Aldolase (rxn30368_c), EC 4.1.2.25
   Dihydroneopterin ⇌ Glycolaldehyde + 6-hydroxymethyl dihydropterin  (cytosol)
   Genes: heg:HPGAM_07945

16. 2-amino-4-hydroxy-6-hydroxymethyldihydropteridine diphosphokinase (rxn30396_c), EC 2.7.6.3
   ATP + 6-hydroxymethyl dihydropterin ⇌ AMP + 2 H+ + 2-Amino-4-hydroxy-6-hydroxymethyl-7-8-dihydropteridinediphosphate  (cytosol)
   Genes: heg:HPGAM_02220